OptFlux repository model iSB619: Starch and Sucrose Metabolism
Organism: Staphylococcus aureus subsp. aureus N315
2 reactions and 1 gene.

1. beta-fructofuranosidase (FFSDr), EC 3.2.1.26
   H2O + Sucrose 6-phosphate → D-Fructose + D-Glucose 6-phosphate  (cytosol)
   Genes: SA1846

2. sucrose hydrolyzing enzyme (SUCR), EC 3.2.1.26
   H2O + Sucrose → D-Fructose + D-Glucose  (cytosol)
   Genes: SA1846